AGORA2 Streptococcus pneumoniae 5652 06: Drug metabolism
Organism: Streptococcus pneumoniae 5652 06
5 reactions and 3 genes.

- Chloramphenicol + H+ + NADPH <-> H2O + NADP+ + Nitrosochloramphenicol in the cytosol. Chloramphenicol Microbiota nitroreduction, encoded by 760871.3.593.peg.
- Clonazepam + 3 H+ + 3 NADPH <-> 7-Aminoclonazepam + 2 H2O + 3 NADP+ in the cytosol. Clonazepam Microbiota nitroreduction, encoded by 760871.3.593.peg.
- Gemcitabine + H2O + H+ -> 2,2-Difluorodeoxyuridine + Ammonium in the cytosol. Cytidine Deaminase (Gemcitabine), encoded by 760871.3.1298.peg.
- H2O + Lactulose -> D-Fructose + D-Galactose in the extracellular space. B-Galactosidase (Lactulose), Extracellular, encoded by 760871.3.617_8.peg.
- 3 H+ + 3 NADPH + Nitrazepam, Benzalin, Neozepam <-> 7-Amino Nitrozepam + 2 H2O + 3 NADP+ in the cytosol. Nitrazepam Microbiota nitroreduction, encoded by 760871.3.593.peg.

Genes: 760871.3.593.peg, 760871.3.1298.peg, 760871.3.617_8.peg